Oxford Tomato Core Model (taritkonuntakiet/dphil-fba-models): TCAcyclevariationIV
Organism: an organism or community that the file does not name
23 reactions.

1. FUMHYDR-RXN:Fumarate hydratase (FUMHYDR_RXN_c), EC 4.2.1.2
   H2O + Fumarate <=> L-Malate  (cytoplasm)

2. MALATE-DEH-RXN:Malate dehydrogenase (MALATE_DEH_RXN_c), EC 1.1.1.37
   L-Malate + NAD <=> NADH + OXALACETIC_ACID + H+  (cytoplasm)

3. ASPAMINOTRANS-RXN:Aspartate aminotransferase (ASPAMINOTRANS_RXN_c), EC 2.6.1.1
   2-KETOGLUTARATE + L-ASPARTATE <=> L-Glutamate + OXALACETIC_ACID  (cytoplasm)

4. ACONITATEDEHYDR-RXN:Aconitate hydratase (ACONITATEDEHYDR_RXN_c), EC 4.2.1.3
   Citrate <=> CIS-ACONITATE + H2O  (cytoplasm)

5. ACONITATEHYDR-RXN:NIL (ACONITATEHYDR_RXN_c), EC 4.2.1.3
   CIS-ACONITATE + H2O <=> THREO-DS-ISO-CITRATE  (cytoplasm)

6. ISOCITDEH-RXN:Isocitrate dehydrogenase (NADP+) (ISOCITDEH_RXN_c), EC 1.1.1.42
   NADP + THREO-DS-ISO-CITRATE <=> CARBON-DIOXIDE + 2-KETOGLUTARATE + NADPH  (cytoplasm)

7. SUCCCOASYN-RXN:Succinate--CoA ligase (ADP-forming) (SUCCCOASYN_RXN_m), EC 6.2.1.5
   0.2 aADP + Pi + SUC-COA + 0.8 ADP => 0.1 H+ + Succinate + 0.9 ATP + CO-A + 0.1 aATP  (mitochondrion)

8. SUCCINATE-DEHYDROGENASE-UBIQUINONE-RXN:Succinate dehydrogenase (ubiquinone) (SUCCINATE_DEHYDROGENASE_UBIQUINONE_RXN_mi), EC 1.3.5.1
   UBIQUINONE [mitochondrion innermembrane interacting with cristal space] + Succinate [mitochondrion] => Fumarate [mitochondrion] + UBIQUINOL [mitochondrion innermembrane interacting with cristal space]

9. FUMHYDR-RXN:Fumarate hydratase (FUMHYDR_RXN_m), EC 4.2.1.2
   H2O + Fumarate <=> L-Malate  (mitochondrion)

10. MALATE-DEH-RXN:Malate dehydrogenase (MALATE_DEH_RXN_m), EC 1.1.1.37
   L-Malate + NAD <=> NADH + OXALACETIC_ACID + H+  (mitochondrion)

11. ASPAMINOTRANS-RXN:Aspartate aminotransferase (ASPAMINOTRANS_RXN_m), EC 2.6.1.1
   2-KETOGLUTARATE + L-ASPARTATE <=> OXALACETIC_ACID + L-Glutamate  (mitochondrion)

12. CITSYN-RXN:Citrate (si)-synthase (CITSYN_RXN_m), EC 2.3.3.1
   H2O + OXALACETIC_ACID + ACETYL-COA => CO-A + Citrate + H+  (mitochondrion)

13. ACONITATEDEHYDR-RXN:Aconitate hydratase (ACONITATEDEHYDR_RXN_m), EC 4.2.1.3
   Citrate <=> H2O + CIS-ACONITATE  (mitochondrion)

14. ACONITATEHYDR-RXN:NIL (ACONITATEHYDR_RXN_m), EC 4.2.1.3
   H2O + CIS-ACONITATE <=> THREO-DS-ISO-CITRATE  (mitochondrion)

15. ISOCITDEH-RXN:Isocitrate dehydrogenase (NADP+) (ISOCITDEH_RXN_m), EC 1.1.1.42
   NADP + THREO-DS-ISO-CITRATE <=> CARBON-DIOXIDE + NADPH + 2-KETOGLUTARATE  (mitochondrion)

16. SUCCINATE-DEHYDROGENASE-UBIQUINONE-RXN:Succinate dehydrogenase (ubiquinone) (SUCCINATE_DEHYDROGENASE_UBIQUINONE_RXN_mc), EC 1.3.5.1
   Succinate [mitochondrion] + UBIQUINONE [mitochondrion innermembrane interacting with inter membrane space] => UBIQUINOL [mitochondrion innermembrane interacting with inter membrane space] + Fumarate [mitochondrion]

17. ISOCITDEH-RXN:Isocitrate dehydrogenase (NADP+) (ISOCITDEH_RXN_x), EC 1.1.1.42
   THREO-DS-ISO-CITRATE + NADP <=> CARBON-DIOXIDE + NADPH + 2-KETOGLUTARATE  (peroxisome)

18. ASPAMINOTRANS-RXN:Aspartate aminotransferase (ASPAMINOTRANS_RXN_x), EC 2.6.1.1
   L-ASPARTATE + 2-KETOGLUTARATE <=> OXALACETIC_ACID + L-Glutamate  (peroxisome)

19. MALATE-DEH-RXN:Malate dehydrogenase (MALATE_DEH_RXN_x), EC 1.1.1.37
   L-Malate + NAD <=> H+ + NADH + OXALACETIC_ACID  (peroxisome)

20. CITSYN-RXN:Citrate (si)-synthase (CITSYN_RXN_x), EC 2.3.3.1
   OXALACETIC_ACID + H2O + ACETYL-COA => Citrate + CO-A + H+  (peroxisome)

21. ASPAMINOTRANS-RXN:Aspartate aminotransferase (ASPAMINOTRANS_RXN_p), EC 2.6.1.1
   L-ASPARTATE + 2-KETOGLUTARATE <=> OXALACETIC_ACID + L-Glutamate  (plastid)

22. MALATE-DEH-RXN:Malate dehydrogenase (MALATE_DEH_RXN_p), EC 1.1.1.37
   L-Malate + NAD <=> H+ + OXALACETIC_ACID + NADH  (plastid)

23. PEPCARBOX-RXN:Phosphoenolpyruvate carboxylase (PEPCARBOX_RXN_c), EC 4.1.1.31
   PHOSPHO-ENOL-PYRUVATE + 0.3 H+ + H2CO3 => 0.7 Pi + 0.3 aPi + OXALACETIC_ACID  (cytoplasm)